MetaCyc:phylloquinol biosynthesis in an organism or community that the file does not name
Subsystem of Model Exported from COBRA Toolbox (emilpaulitz/PCM), a genome-scale metabolic model of an organism or community that the file does not name. It holds 3 reactions and 1 gene.

reaction | equation | compartment | EC | gene rule | PMID
phytyl-diphosphate:2-carboxy-1,4-naphthoquinone phytyltransferase | [PR010401] Phytyl_diphosphate + 2-Carboxy-1,4-naphthoquinone -> CO2, carbon dioxide + Diphosphate, Pyrophosphate + 2-Phytyl-1,4-naphthoquinone | chloroplast | 2.5.1.130 | - | -
NADPH:demethylphylloquinone oxidoreductase | NADPH + H+, proton + 2-Phytyl-1,4-naphthoquinone <-> NADP+ + Demethylphylloquinol | chloroplast | 1.6.5.12 | - | -
S-adenosyl-L-methionine:2-phytyl-1,4-naphthoquinol C-methyltransferase | S-Adenosylmethionine + Demethylphylloquinol <-> Adenosylhomocysteine + H+, proton + Phylloquinol | chloroplast | 2.1.1.329 | LOC100831799 | -